431947.7 (emmamglass/ProbioticsAndWomensHealth): Valine, leucine and isoleucine degradation
Organism: Porphyromonas gingivalis ATCC 33277
12 reactions and 7 genes.
The model file names no subsystems; reactions are grouped by the subsystem or pathway that their identifiers have in BiGG, VMH, KEGG or MetaCyc, so a group may be only a fragment of its pathway.
Identifiers like pgn:PGN_1080 are KEGG genes, often of other species, which seem to stand in for this genome's matching genes.

- L-Valine + 2-Oxoglutarate <-> 3-Methyl-2-oxobutanoate + L-Glutamate in the cytosol. Valine Transaminase (EC 2.6.1.42, 2.6.1.6), encoded by pgn:PGN_1080.
- L-Isoleucine + 2-Oxoglutarate <-> 3MOP + L-Glutamate in the cytosol. Isoleucine Transaminase (EC 2.6.1.42), encoded by pgn:PGN_1080.
- L-Leucine + 2-Oxoglutarate <-> 4MOP + L-Glutamate in the cytosol. BRANCHED-CHAINAMINOTRANSFERLEU-RXN (EC 2.6.1.42, 2.6.1.6, 2.6.1.67), encoded by pgn:PGN_1080.
- TPP + H+ + 4MOP <-> 3-Methyl-1-hydroxybutyl-TPP + CO2 in the cytosol. 3-methyl-2-oxobutanoate dehydrogenase, 4-Methyl-2-oxopentanoate transforming (EC 1.2.4.4), encoded by sta:STHERM_c19760.
- TPP + H+ + 3MOP <-> 2-Methyl-1-hydroxybutyl-TPP + CO2 in the cytosol. 3-methyl-2-oxobutanoate dehydrogenase, 3-Methyl-2-oxopentanoate transforming (EC 1.2.4.4), encoded by sta:STHERM_c19760.
- TPP + H+ + 3-Methyl-2-oxobutanoate <-> CO2 + 2-Methyl-1-hydroxypropyl-TPP in the cytosol. 3-methyl-2-oxobutanoate dehydrogenase (EC 1.2.4.4), encoded by sta:STHERM_c19760.
- 2-Methyl-1-hydroxypropyl-TPP + Lipoamide <-> TPP + S-(2-Methylpropionyl)-dihydrolipoamide in the cytosol. 3-methyl-2-oxobutanoate dehydrogenase, 2-Methyl-1-hydroxypropyl-ThPP transforming (EC 1.2.4.4), encoded by sta:STHERM_c19760.
- L-methylmalonyl-CoA <-> Succinyl-CoA in the cytosol. (R)-Methylmalonyl-Coa Coa-Carbonylmutase (EC 5.4.99.2), encoded by pgn:PGN_0456 or pgi:PG_1656.
- ATP + Propionyl-CoA + H2CO3 -> D-methylmalonyl-CoA + ADP + Phosphate + H+ in the cytosol. Propionyl-Coa Carboxylase (EC 6.4.1.3), encoded by fsi:Flexsi_0532.
- L-methylmalonyl-CoA <-> D-methylmalonyl-CoA in the cytosol. Methylmalonyl-Coa Epimerase (EC 5.1.99.1), encoded by pgi:PG_1613.
- Isovaleryl-CoA + FAD <-> Dimethylacryloyl-CoA + FADH2 in the cytosol. Isovaleryl-Coa Dehydrogenase (EC 1.3.8.4, 1.3.99.10, 1.3.99.3), encoded by lbj:LBJ_1648.
- HMG-CoA <-> 3-Methylglutaconyl-CoA + H2O in the cytosol. (S)-3-Hydroxy-3-Methylglutaryl-Coa Hydro-Lyase (Trans-3-Methylglutaconyl-Coa-Forming) (EC 4.2.1.18), no gene assigned.

Genes: pgn:PGN_1080, pgn:PGN_0456, pgi:PG_1656, sta:STHERM_c19760, fsi:Flexsi_0532, pgi:PG_1613, lbj:LBJ_1648